376_genome (pavan-kumar-s/community_modelling): starch degradation V
Organism: an organism or community that the file does not name
12 reactions and 5 genes.

reaction | equation | compartment | EC | gene rule | PMID
rxn00778_c0: D-Ribose 1,5-phosphomutase | Ribose 1-phosphate ⇌ ribose-5-phosphate | cytosol | 5.4.2.2, 2.7.5.1 | NODE_5_429889_431394 | -
rxn02379_c0: alpha-D-Hexose 1-phosphate 1,6-phosphomutase | alpha-D-Hexose 1-phosphate ⇌ alpha-D-Hexose 6-phosphate | cytosol | 5.4.2.2, 2.7.5.1 | NODE_5_429889_431394 | -
rxn06096_c0: 1,4-alpha-D-Glucan:orthophosphate alpha-D-glucosyltransferase | Phosphate + Starch → Glucose-1-phosphate + Amylose | cytosol | 2.4.1.1 | NODE_1_1557737_1555230 or NODE_10_30322_32829 or NODE_3_619107_616597 | -
rxn00704_c0: alpha-D-Glucose 1-phosphate 1,6-phosphomutase | Glucose-1-phosphate ⇌ D-glucose-6-phosphate | cytosol | 5.4.2.2, 2.7.5.1 | NODE_5_429889_431394 | -
rxn10363_c0: glycogen phosphorylase | Phosphate + branching glycogen ⇌ Glucose-1-phosphate + glycogen(n-1)branch | cytosol | 2.4.1.1 | NODE_1_1557737_1555230 or NODE_10_30322_32829 or NODE_3_619107_616597 | -
rxn12204_c0: alpha-D-glucose 1,6-phosphomutase | Glucose-1-phosphate ⇌ beta-D-Glucose 6-phosphate | cytosol | 5.4.2.2, 2.7.5.1 | NODE_5_429889_431394 | -
rxn08126_c0: Amylomaltase (maltotriose) | Maltose + Amylotriose ⇌ D-Glucose + Maltotetraose | cytosol | 3.2.1.33, 2.4.1.25, 2.4.1.3 | NODE_2_856380_854479 | -
rxn08127_c0: Amylomaltase (maltotetraose) | Maltose + Maltotetraose ⇌ D-Glucose + Maltopentaose | cytosol | 3.2.1.33, 2.4.1.25, 2.4.1.3 | NODE_2_856380_854479 | -
rxn08128_c0: Amylomaltase (maltopentaose) | Maltose + Maltopentaose ⇌ D-Glucose + Maltohexaose | cytosol | 3.2.1.33, 2.4.1.25, 2.4.1.3 | NODE_2_856380_854479 | -
rxn08129_c0: Amylomaltase (maltohexaose) | Maltose + Maltohexaose ⇌ D-Glucose + Maltoheptaose | cytosol | 3.2.1.33, 2.4.1.25, 2.4.1.3 | NODE_2_856380_854479 | -
rxn15115_c0: D-Ribose 1,5-phosphomutase | Ribose 1-phosphate ⇌ alpha-D-Ribose 5-phosphate | cytosol | 5.4.2.2, 2.7.5.1 | NODE_5_429889_431394 | -
rxn15594_c0: R06185 | Phosphate + Dextrin → Glucose-1-phosphate + Amylose | cytosol | 2.4.1.1 | NODE_1_1557737_1555230 or NODE_10_30322_32829 or NODE_3_619107_616597 | -

Genes: NODE_5_429889_431394, NODE_1_1557737_1555230, NODE_10_30322_32829, NODE_3_619107_616597, NODE_2_856380_854479